One subsystem of AGORA2 Streptococcus mutans M21, a genome-scale metabolic model of Streptococcus mutans M21, version 2.01: 6 reactions and 10 genes.

reaction | equation | compartment | EC | gene rule | PMID
D-Glyceraldehyde 3-phosphate phosphatase | L-arginine + Glyceraldehyde 3-phosphate ⇌ H+ + L-N2-(2-Carboxyethyl)arginine + phosphate | cytosol | - | murA [WP_002262937.1] or SMU62_RS00725 or SMU62_RS01490 or WP_002283913.1 | -
Carboxylic Acid Dissociation | CO2 + H2O ⇌ H+ + Bicarbonate | cytosol | 4.2.1.1 | (I6L88_RS01765 [WP_002268260.1] or SMU62_RS02505 or SMU62_RS07960) or WP_002262519.1 | -
alcohol:NAD+ oxidoreductase | 2-Hydroxymethylnaphthalene + NAD+ ⇌ 2-Naphthaldehyde + H+ + NADH | cytosol | - | SMU62_RS01810 or SMU62_RS02205 | -
alcohol:NAD+ oxidoreductase | 1-Hydroxymethylnaphthalene + NAD+ ⇌ 1-Naphthaldehyde + H+ + NADH | cytosol | - | SMU62_RS01810 or SMU62_RS02205 | -
primary_alcohol:NAD+ oxidoreductase | Primary alcohol + NAD+ ⇌ Aldehyde + H+ + NADH | cytosol | - | SMU62_RS01810 or SMU62_RS02205 | -
Secondary_alcohol:NAD+ oxidoreductase | Secondary alcohol + NAD+ ⇌ H+ + Ketone + NADH | cytosol | - | SMU62_RS01810 or SMU62_RS02205 | -

Genes: murA, SMU62_RS00725, SMU62_RS01490, WP_002283913.1, I6L88_RS01765, SMU62_RS02505, SMU62_RS07960, WP_002262519.1, SMU62_RS01810, SMU62_RS02205

Subsystem: Miscellaneous